One subsystem of 747.973 (emmamglass/PATHGENN), a genome-scale metabolic model of Pasteurella multocida: 10 reactions and 16 genes.
The model file names no subsystems; reactions are grouped by the subsystem or pathway that their identifiers have in BiGG, VMH, KEGG or MetaCyc, so a group may be only a fragment of its pathway.
Gene identifiers with a prefix, such as tos:Theos_1375, appear to be sequence matches in KEGG and can belong to other species.

reaction | equation | compartment | EC | gene rule | PMID
Formyltetrahydrofolate Hydrolase | 10-Formyltetrahydrofolate + H2O <-> Tetrahydrofolate + Formate + H+ | cytosol | 3.5.1.10 | pdag:4362423_01068 | -
Nad+ Oxidoreductase | NAD + Formate -> NADH + CO2 | cytosol | 1.17.1.9, 1.2.1.2 | pdag:4362423_00885 or tos:Theos_1375 or pdag:4362423_00886 or pmp:Pmu_04710 | -
Aminomethyltransferase | NAD + Glycine + Tetrahydrofolate <-> NADH + CO2 + NH3 + 5-10-Methylenetetrahydrofolate | cytosol | 1.4.4.2, 1.8.1.4, 2.1.2.10 | pdag:4362423_00573 or msd:MYSTI_06963 | -
1,2-Ethanediol:Nad+ Oxidoreductase | 1,2-Ethanediol + NAD <-> NADH + H+ + Glycolaldehyde | cytosol | 1.1.1.77 | pdag:4362423_01526 | -
Glycolaldehyde Dehydrogenase | H2O + NAD + Glycolaldehyde -> NADH + 2 H+ + Glycolate | cytosol | 1.2.1.21 | pdag:4362423_01527 | -
Glycolate dehydrogenase (NAD) | Glycolate + NAD <-> Glyoxalate + NADH + H+ | cytosol | 1.1.1.26, 1.1.1.29, 1.1.99.14 | pdag:4362423_00913 | -
2-Keto-4-Hydroxyglutaric Aldolase | 4-Hydroxy-2-oxoglutarate <-> Pyruvate + Glyoxalate | cytosol | 4.1.3.16, 4.1.3.42 | pdag:4362423_00172 | -
(S)-2-Hydroxy-Acid Oxidase | O2 + Glycolate -> H2O2 + Glyoxalate | cytosol | 1.1.3.15 | bon:A361_04845 or dai:Desaci_0970 or taa:NMY3_00470 | -
CAT | 2 H2O2 -> 2 H2O + O2 | cytosol | 1.11.1.21, 1.11.1.6 | pdag:4362423_01334 | -
Phosphoglycolate Phosphatase, Glyoxysomal | 2-Phosphoglycolate + H2O -> Phosphate + Glycolate | cytosol | 3.1.3.18 | pdag:4362423_01672 | -

Genes: pdag:4362423_00885, tos:Theos_1375, pdag:4362423_00886, pmp:Pmu_04710, pdag:4362423_01068, pdag:4362423_00913, pdag:4362423_01526, bon:A361_04845, dai:Desaci_0970, taa:NMY3_00470, pdag:4362423_00573, msd:MYSTI_06963, pdag:4362423_01334, pdag:4362423_00172, pdag:4362423_01527, pdag:4362423_01672

Subsystem: Glyoxylate and dicarboxylate metabolism